One subsystem of SRR9275262.asm1 (Gibbons-Lab/2021_microbiome_course_data), a genome-scale metabolic model of an organism or community that the file does not name: 98 reactions and 4 genes.
The model file names no subsystems; reactions are grouped by the subsystem or pathway that their identifiers have in BiGG, VMH, KEGG or MetaCyc, so a group may be only a fragment of its pathway.

1. 3AMP transport via diffusion (extracellular to periplasm)
   3 AMP [extracellular space] <=> 3 AMP [periplasm]

2. 3CMP transport via diffusion (extracellular to periplasm)
   3 CMP [extracellular space] <=> 3 CMP [periplasm]

3. LalaDgluMdap (tripeptide) transport via diffusion (extracellular to periplasm)
   L-alanine-D-glutamate-meso-2,6-diaminoheptanedioate [extracellular space] <=> L-alanine-D-glutamate-meso-2,6-diaminoheptanedioate [periplasm]

4. N-Acetyl-D-glucosamine transport via diffusion (extracellular to periplasm)
   N-Acetyl-D-glucosamine [extracellular space] <=> N-Acetyl-D-glucosamine [periplasm]

5. Acetate transport via diffusion (extracellular to periplasm)
   Acetate [extracellular space] <=> Acetate [periplasm]
   Genes: k141_142_3

6. Adenine transport via diffusion (extracellular to periplasm)
   Adenine [extracellular space] <=> Adenine [periplasm]

7. AEP transport via diffusion extracellular to periplasm
   2-Aminoethylphosphonate [extracellular space] <=> 2-Aminoethylphosphonate [periplasm]

8. D-alanyl-D-alanine (DalaDala) transport via diffusion (extracellular to periplasm)
   D-Alanyl-D-alanine [extracellular space] <=> D-Alanyl-D-alanine [periplasm]

9. L-alanine transport via diffusion (extracellular to periplasm)
   L-Alanine [extracellular space] <=> L-Alanine [periplasm]

10. L-arabinose transport via diffusion (extracellular to periplasm)
   L-Arabinose [extracellular space] <=> L-Arabinose [periplasm]

11. L-arginine transport via diffusion (extracellular to periplasm)
   L-Arginine [extracellular space] <=> L-Arginine [periplasm]

12. L-asparagine transport via diffusion (extracellular to periplasm)
   L-Asparagine [extracellular space] <=> L-Asparagine [periplasm]

13. Butyrate transport via diffusion (extracellular to periplasm)
   Butyrate (n-C4:0) [extracellular space] <=> Butyrate (n-C4:0) [periplasm]
   Genes: k141_142_3

14. Calcium (Ca+2) transport via diffusion (extracellular to periplasm), EC 3.6.3.8
   Calcium [extracellular space] <=> Calcium [periplasm]
   Genes: k141_142_3

15. Cadmium (Cd+2) transport via diffusion (extracellular to periplasm)
   Cadmium [extracellular space] <=> Cadmium [periplasm]
   Genes: k141_142_3

16. Choline transport via diffusion (extracellular to periplasm)
   Choline [extracellular space] <=> Choline [periplasm]

17. Cellobiose transport transport via diffusion extracellular to periplasm
   Cellobiose [extracellular space] <=> Cellobiose [periplasm]

18. Chloride (Cl-1) transport via diffusion (extracellular to periplasm)
   Chloride [extracellular space] <=> Chloride [periplasm]
   Genes: k141_142_3

19. Chloramphenicol transport via diffusion (extracellular to periplasm)
   Chloramphenicol [extracellular space] <=> Chloramphenicol [periplasm]

20. CO2 transport via diffusion (extracellular to periplasm)
   CO2 [extracellular space] <=> CO2 [periplasm]
   Genes: k141_142_3 (can also be spontaneous)

21. Cobalt (Co+2) transport via diffusion (extracellular to periplasm)
   Co2+ [extracellular space] <=> Co2+ [periplasm]
   Genes: k141_142_3

22. Copper (Cu+2) transport via diffusion (extracellular to periplasm)
   Copper [extracellular space] <=> Copper [periplasm]
   Genes: k141_142_3

23. 1,5-Diaminopentane transport via diffusion (extracellular to periplasm)
   1,5-Diaminopentane [extracellular space] <=> 1,5-Diaminopentane [periplasm]

24. Decanoate transport via diffusion (extracellular to periplasm)
   Decanoate (n-C10:0) [extracellular space] <=> Decanoate (n-C10:0) [periplasm]

25. Deoxyguanosine transport via diffusion (extracellular to periplasm)
   Deoxyguanosine [extracellular space] <=> Deoxyguanosine [periplasm]

26. Deoxyinosine transport via diffusion (extracellular to periplasm)
   Deoxyinosine [extracellular space] <=> Deoxyinosine [periplasm]

27. Doxorubicin transport via diffusion (extracellular to periplasm)
   Doxorubicin [extracellular space] <=> Doxorubicin [periplasm]

28. Deoxyribose transport via diffusion extracellular to periplasm
   Deoxyribose [extracellular space] <=> Deoxyribose [periplasm]

29. D-lactate transport via diffusion (extracellular to periplasm)
   D-Lactate [extracellular space] <=> D-Lactate [periplasm]

30. Ethanolamine transport via diffusion (extracellular)
   Ethanolamine [extracellular space] <=> Ethanolamine [periplasm]

31. Ethanol transport via diffusion (extracellular to periplasm)
   Ethanol [extracellular space] <=> Ethanol [periplasm]
   Genes: k141_142_3

32. Iron (II) transport via diffusion (extracellular to periplasm)
   Fe2+ [extracellular space] <=> Fe2+ [periplasm]
   Genes: k141_142_3 or k141_45_71

33. Iron (III) transport via diffusion (extracellular to periplasm)
   Iron (Fe3+) [extracellular space] <=> Iron (Fe3+) [periplasm]
   Genes: k141_142_3

34. Formate transport via diffusion (extracellular to periplasm)
   Formate [extracellular space] <=> Formate [periplasm]
   Genes: k141_142_3

35. D-fructose transport via diffusion (extracellular to periplasm)
   D-Fructose [extracellular space] <=> D-Fructose [periplasm]

36. L-fucose transport via diffusion (extracellular to periplasm)
   L-Fucose [extracellular space] <=> L-Fucose [periplasm]

37. Fusidic acid transport via diffusion (extracellular to periplasm)
   Fusidic acid [extracellular space] <=> Fusidic acid [periplasm]

38. D-galactarte transport via diffusion (extracellular to periplasm)
   D-Galactarate [extracellular space] <=> D-Galactarate [periplasm]

39. L-glutamine transport via diffusion (extracellular to periplasm)
   L-Glutamine [extracellular space] <=> L-Glutamine [periplasm]

40. Glycine betaine transport via diffusion (extracellular to periplasm)
   Glycine betaine [extracellular space] <=> Glycine betaine [periplasm]

41. Glycolate transport via diffusion (extracellular to periplasm)
   Glycolate [extracellular space] <=> Glycolate [periplasm]

42. Glycerol transport via diffusion (extracellular to periplasm)
   Glycerol [extracellular space] <=> Glycerol [periplasm]
   Genes: k141_142_3

43. Glutathione transport via diffusion (extracellular to periplasm)
   Reduced glutathione [extracellular space] <=> Reduced glutathione [periplasm]

44. Hydrogen peroxide transport via diffusion (external)
   Hydrogen peroxide [extracellular space] <=> Hydrogen peroxide [periplasm]
   Genes: none (spontaneous)

45. H2O transport via diffusion (extracellular to periplasm)
   H2O [extracellular space] <=> H2O [periplasm]
   Genes: k141_142_3 (can also be spontaneous)

46. Hydrogen transport via diffusion (extracellular to periplasm)
   Hydrogen [extracellular space] <=> Hydrogen [periplasm]
   Genes: k141_142_3

47. Hexanoate transport via diffusion (extracellular to periplasm)
   Hexanoate (n-C6:0) [extracellular space] <=> Hexanoate (n-C6:0) [periplasm]

48. Hypoxanthine transport via diffusion (extracellular to periplasm)
   Hypoxanthine [extracellular space] <=> Hypoxanthine [periplasm]
   Genes: k141_142_3

49. Proton transport via diffusion (extracellular to periplasm)
   H+ [extracellular space] <=> H+ [periplasm]
   Genes: k141_142_3

50. L-isoleucine transport via diffusion (extracellular to periplasm)
   L-Isoleucine [extracellular space] <=> L-Isoleucine [periplasm]
   Genes: k141_142_3

51. Indole transport via diffusion (extracellular to periplasm)
   Indole [extracellular space] <=> Indole [periplasm]

52. Potassium transport via diffusion (extracellular to periplasm)
   Potassium [extracellular space] <=> Potassium [periplasm]
   Genes: k141_142_3

53. L-alanyl-L-glutamate transport via diffusion (extracellular to periplasm)
   L-alanine-L-glutamate [extracellular space] <=> L-alanine-L-glutamate [periplasm]

54. Lactose transport via diffusion (extracellular to periplasm)
   Lactose [extracellular space] <=> Lactose [periplasm]

55. L-leucine transport via diffusion (extracellular to periplasm)
   L-Leucine [extracellular space] <=> L-Leucine [periplasm]
   Genes: k141_142_3

56. L-lysine transport via diffusion (extracellular to periplasm)
   L-Lysine [extracellular space] <=> L-Lysine [periplasm]
   Genes: k141_142_3

57. L-Lyxose transport via diffusion (extracellular to periplasm)
   L-Lyxose [extracellular space] <=> L-Lyxose [periplasm]

58. L-lactate transport via diffusion (extracellular to periplasm)
   L-Lactate [extracellular space] <=> L-Lactate [periplasm]

59. Melibiose transport via diffusion (extracellular to periplasm)
   Melibiose [extracellular space] <=> Melibiose [periplasm]

60. Methanol transport via diffusion (extracellular to periplasm)
   Methanol [extracellular space] <=> Methanol [periplasm]
   Genes: k141_142_3 (can also be spontaneous)

61. L-methionine transport via diffusion (extracellular to periplasm)
   L-Methionine [extracellular space] <=> L-Methionine [periplasm]

62. Magnesium (Mg+2) transport via diffusion (extracellular to periplasm)
   Magnesium [extracellular space] <=> Magnesium [periplasm]
   Genes: k141_142_3 or k141_170_28

63. Manganese (Mn+2) transport via diffusion (extracellular to periplasm)
   Manganese [extracellular space] <=> Manganese [periplasm]
   Genes: k141_142_3

64. Molybdate transport via diffusion (extracellular to periplasm)
   Molybdate [extracellular space] <=> Molybdate [periplasm]
   Genes: k141_142_3

65. Sodium transport via diffusion (extracellular to periplasm)
   Sodium [extracellular space] <=> Sodium [periplasm]
   Genes: k141_142_3

66. Ammonia transport via diffusion (extracellular to periplasm)
   Ammonium [extracellular space] <=> Ammonium [periplasm]
   Genes: k141_142_3 (can also be spontaneous)

67. Nickel transport via diffusion (extracellular to periplasm)
   Nickel [extracellular space] <=> Nickel [periplasm]
   Genes: k141_142_3

68. Nitrite transport via diffusion (extracellular to periplasm)
   Nitrite [extracellular space] <=> Nitrite [periplasm]
   Genes: k141_142_3

69. Nitrate transport via diffusion (extracellular to periplasm)
   Nitrate [extracellular space] <=> Nitrate [periplasm]
   Genes: k141_142_3

70. Oxygen transport via diffusion (extracellular to periplasm)
   O2 [extracellular space] <=> O2 [periplasm]
   Genes: none (spontaneous)

71. Octanoate transport via diffusion (extracellular to periplasm)
   Octanoate (n-C8:0) [extracellular space] <=> Octanoate (n-C8:0) [periplasm]

72. Ornithine transport via diffusion (extracellular to periplasm)
   Ornithine [extracellular space] <=> Ornithine [periplasm]

73. Phenethylacetaldehyde transport via diffusion (extracellular to periplasm)
   Phenylacetaldehyde [extracellular space] <=> Phenylacetaldehyde [periplasm]

74. Phosphate transport via diffusion (extracellular to periplasm)
   Phosphate [extracellular space] <=> Phosphate [periplasm]
   Genes: k141_142_3

75. Propionate transport via diffusion
   Propionate (n-C3:0) [extracellular space] <=> Propionate (n-C3:0) [periplasm]
   Genes: k141_142_3

76. L-Prolinylglycine transport via diffusion (extracellular to periplasm)
   L-Prolinylglycine [extracellular space] <=> L-Prolinylglycine [periplasm]

77. L-proline transport via diffusion (extracellular to periplasm)
   L-Proline [extracellular space] <=> L-Proline [periplasm]

78. Putrescine transport via diffusion (extracellular to periplasm)
   Putrescine [extracellular space] <=> Putrescine [periplasm]

79. Pyruvate transport via diffusion (extracellular to periplasm)
   Pyruvate [extracellular space] <=> Pyruvate [periplasm]
   Genes: k141_142_3

80. Ribose transport via diffusion (extracellular to periplasm)
   D-Ribose [extracellular space] <=> D-Ribose [periplasm]

81. L-rhamnose transport via diffusion (extracellular to periplasm)
   L-Rhamnose [extracellular space] <=> L-Rhamnose [periplasm]

82. Selenate transport via diffusion (extracellular to periplasm)
   Selenate [extracellular space] <=> Selenate [periplasm]

83. L-serine transport via diffusion (extracellular to periplasm)
   L-Serine [extracellular space] <=> L-Serine [periplasm]

84. Sulfite transport via diffusion (extracellular to periplasm)
   Sulfite [extracellular space] <=> Sulfite [periplasm]
   Genes: k141_142_3

85. Sulfate transport via diffusion (extracellular to periplasm)
   Sulfate [extracellular space] <=> Sulfate [periplasm]
   Genes: k141_12_256 or k141_142_3

86. Spermidine transport via diffusion (extracellular to periplasm)
   Spermidine [extracellular space] <=> Spermidine [periplasm]

87. Taurine transport via diffusion (extracellular to periplasm)
   Taurine [extracellular space] <=> Taurine [periplasm]
   Genes: k141_142_3

88. Thymidine transport via diffusion (extracellular to periplasm)
   Thymidine [extracellular space] <=> Thymidine [periplasm]

89. L-threonine transport via diffusion (extracellular to periplasm)
   L-Threonine [extracellular space] <=> L-Threonine [periplasm]

90. Thiosulfate transport via diffusion (extracellular to periplasm)
   Thiosulfate [extracellular space] <=> Thiosulfate [periplasm]
   Genes: k141_142_3

91. Tetracycline transport via diffusion (extracellular to periplasm)
   Tetracycline [extracellular space] <=> Tetracycline [periplasm]

92. Uric acid transport
   Urate [extracellular space] <=> Urate [periplasm]

93. Uracil transport via diffusion (extracellular to periplasm)
   Uracil [extracellular space] <=> Uracil [periplasm]

94. L-valine transport via diffusion (extracellular to periplasm)
   L-Valine [extracellular space] <=> L-Valine [periplasm]
   Genes: k141_142_3

95. Xanthine transport via diffusion (extracellular to periplasm)
   Xanthine [extracellular space] <=> Xanthine [periplasm]

96. Xanthosine transport via diffusion (extracellular to periplasm)
   Xanthosine [extracellular space] <=> Xanthosine [periplasm]

97. D-xylose transport via diffusion (extracellular to periplasm)
   D-Xylose [extracellular space] <=> D-Xylose [periplasm]

98. Zinc (Zn+2) transport via diffusion (extracellular to periplasm)
   Zinc [extracellular space] <=> Zinc [periplasm]
   Genes: k141_142_3

Genes: k141_142_3, k141_45_71, k141_170_28, k141_12_256

Subsystem: Transport, Outer Membrane Porin